657318.4 (emmamglass/Bacterial_Pathogens_GENRE_Database): Purine metabolism
Organism: Agathobacter rectalis DSM 17629
75 reactions and 106 genes.
The model file names no subsystems; reactions are grouped by the subsystem or pathway that their identifiers have in BiGG, VMH, KEGG or MetaCyc, so a group may be only a fragment of its pathway.
Gene identifiers with a prefix, such as ere:EUBREC_1526, appear to be sequence matches in KEGG and can belong to other species.

reaction | equation | compartment | EC | gene rule | PMID
rxn37546_c: Phosphoribosylaminoimidazole-Succinocarboxamide Synthetase | ATP + L-Aspartate + 5'-Phosphoribosyl-4-carboxy-5-aminoimidazole => ADP + Phosphate + SAICAR + 2 H+ | cytosol | 6.3.2.6 | ere:EUBREC_1526 | -
rxn35698_c: 6-N-(1,2-Dicarboxyethyl)Amp Amp-Lyase | SAICAR <=> Fumarate + AICAR | cytosol | 4.3.2.2 | ert:EUR_09340 | -
rxn27708_c: 6-N-(1,2-dicarboxyethyl)AMP AMP-lyase | Adenylosuccinate <=> AMP + Fumarate | cytosol | 4.3.2.2 | ert:EUR_09340 | -
rxn27692_c: 10-Formyltetrahydrofolate:5'-phosphoribosyl-5-amino-4- | 10-Formyltetrahydrofolate + AICAR <=> FAICAR + Tetrahydrofolate | cytosol | 2.1.2.3 | ert:EUR_19110 | -
rxn32750_c: Phosphoribosylglycinamide Formyltransferase | 10-Formyltetrahydrofolate + GAR <=> H+ + Tetrahydrofolate + N-Formyl-GAR | cytosol | 2.1.2.2 | ert:EUR_21330 | -
rxn32174_c: Phosphoribosylformylglycinamidine Synthase | N-Formyl-GAR + H2O + ATP + L-Glutamine => 5'-Phosphoribosylformylglycinamidine + ADP + Phosphate + L-Glutamate + H+ | cytosol | 6.3.5.3 | hco:LOKO_01542 or ert:EUR_09430 | -
rxn32851_c: Phosphoribosylformylglycinamidine Cyclo-Ligase | ATP + 5'-Phosphoribosylformylglycinamidine <=> AIR + ADP + Phosphate + H+ | cytosol | 6.3.3.1 | clt:CM240_2724 or ere:EUBREC_1125 or erm:EYR00_11420 | -
rxn30710_c: IMP 1,2-hydrolase (decyclizing) | FAICAR => H2O + IMP | cytosol | 2.1.2.3, 3.5.4.10 | ert:EUR_19110 or ere:EUBREC_1566 | -
rxn27686_c: ADENYLOSUCCINATE-SYNTHASE-RXN | GTP + L-Aspartate + IMP => Adenylosuccinate + Phosphate + GDP + 2 H+ | cytosol | 6.3.4.4 | ert:EUR_18370 or ere:EUBREC_1087 | -
rxn27944_c: IMP dehydrogenase | H2O + NAD + IMP <=> NADH + H+ + XMP | cytosol | 1.1.1.205 | ere:EUBREC_2545 | -
rxn27919_c: Gmp Synthetase | ATP + NH3 + XMP => PPi + AMP + 3 H+ + GMP | cytosol | 6.3.4.1, 6.3.5.2 | chv:CHELV3228_0390 or ert:EUR_02310 | -
rxn32176_c: Guanylate Kinase | ATP + H+ + GMP <=> GDP + ADP | cytosol | 2.7.4.8 | ert:EUR_05360 or ert:EUR_10170 or ert:EUR_12480 | -
rxn30908_c: 5'-AMP nucleotidase | H2O + GMP <=> Phosphate + Guanosine | cytosol | 3.1.3.5 | gpa:GPA_27650 or atu:Atu3770 | -
rxn38134_c: GMP synthase | H2O + ATP + L-Glutamine + XMP => PPi + AMP + L-Glutamate + 3 H+ + GMP | cytosol | 6.3.5.2 | chv:CHELV3228_0390 or ert:EUR_02310 | -
rxn33762_c: Xanthosine 5'-Phosphate Phosphohydrolase | H2O + XMP => Phosphate + Xanthosine | cytosol | 3.1.3.5 | gpa:GPA_27650 or atu:Atu3770 | -
rxn30907_c: 5'-AMP nucleotidase | H2O + IMP <=> Phosphate + Inosine | cytosol | 3.1.3.5, 3.1.3.99 | gpa:GPA_27650 or atu:Atu3770 | -
rxn31942_c: Adenosine Deaminase | H2O + H+ + Adenosine <=> NH3 + Inosine | cytosol | 3.5.4.4 | ert:EUR_31920 | -
rxn35429_c: Adenylate Cyclase, Nucleus | ATP => cAMP + PPi + H+ | cytosol | 4.6.1.1 | mgin:FRZ54_06455 or ert:EUR_20150 or bof:FQV39_14950 or ter:Tery_3412 or dsf:UWK_00157 or dba:Dbac_0632 or lfs:HFV01_24045 or sat:SYN_01428 or cap:CLDAP_05270 or lbo:LBWT_16550 or rga:RGR602_CH00817 or len:LEP3755_10520 or aba:Acid345_2395 or arp:NIES39_E02730 or rhl:LPU83_pLPU83d0820 or scl:sce3998 or doe:DENOEST_3359 or blq:L21SP5_03320 | -
rxn35443_c: Guanylate Cyclase, Nucleus | GTP => cGMP + PPi + H+ | cytosol | 4.6.1.1, 4.6.1.2 | mgin:FRZ54_06455 or ert:EUR_20150 or bof:FQV39_14950 or ter:Tery_3412 or dsf:UWK_00157 or dba:Dbac_0632 or lfs:HFV01_24045 or sat:SYN_01428 or cap:CLDAP_05270 or lbo:LBWT_16550 or rga:RGR602_CH00817 or len:LEP3755_10520 or aba:Acid345_2395 or arp:NIES39_E02730 or rhl:LPU83_pLPU83d0820 or scl:sce3998 or doe:DENOEST_3359 or blq:L21SP5_03320 | -
rxn02518_c: 2'-Deoxyinosine-5'-triphosphate pyrophosphohydrolase | dITP + H2O => dIMP + PPi + 2 H+ | cytosol | 3.6.1.-, 3.6.1.19 | ert:EUR_19690 or ntr:B0W44_04475 or pbq:C3V37_07720 | -
rxn01962_c: XTP pyrophosphohydrolase | XTP + H2O => XMP + PPi + 2 H+ | cytosol | 3.6.1.-, 3.6.1.19, 3.6.1.66 | ert:EUR_19690 or ntr:B0W44_04475 or pbq:C3V37_07720 | -
rxn33568_c: GTP diphosphohydrolase (diphosphate-forming) | H2O + GTP => GMP + PPi + 2 H+ | cytosol | 3.6.1.19, 3.6.1.8 | ert:EUR_19690 or ntr:B0W44_04475 or pbq:C3V37_07720 | -
rxn32148_c: Inosine 5'-triphosphate pyrophosphohydrolase | ITP + H2O => IMP + PPi + 2 H+ | cytosol | 3.6.1.-, 3.6.1.19, 3.6.1.8 | ert:EUR_19690 or ntr:B0W44_04475 or pbq:C3V37_07720 | -
rxn33490_c: Sulfate Adenylyltransferase | APS + PPi => Sulfate + ATP | cytosol | 2.7.7.4 | bcee:V568_102001 or ctyk:CTK_C12920 or tmo:TMO_0687 or tfu:Tfu_0420 or cad:Curi_c25190 or ere:EUBREC_2469 or brk:CWS35_01960 or rpe:RPE_1761 or maqu:Maq22A_c18930 or ert:EUR_26620 | -
rxn27688_c: Adenylylsulfate Kinase | ATP + APS <=> 3-phosphoadenylylsulfate + ADP + H+ | cytosol | 2.7.1.25 | bcee:V568_102001 or ctyk:CTK_C12920 or tmo:TMO_0687 or cad:Curi_c25190 or brk:CWS35_01960 or rpe:RPE_1761 | -
rxn38266_c: AMP polynucleotidylexotransferase | PPi => ATP | cytosol | 2.7.7.19, 2.7.7.48, 2.7.7.6 | ert:EUR_12490 or coo:CCU_27490 or ere:EUBREC_0445 or ert:EUR_00400 or ert:EUR_00390 | -
rxn05846_c: Gtp:Rna Guanylyltransferase (Dna-Directed) | PPi => GTP | cytosol | 2.7.7.48, 2.7.7.6 | ert:EUR_12490 or coo:CCU_27490 or ere:EUBREC_0445 or ert:EUR_00400 or ert:EUR_00390 | -
rxn05816_c: Deoxyadenosine 5'-Triphosphate:Dna Deoxynucleotidyltransferase (Dna-Directed) | PPi => dATP | cytosol | 2.7.7.7 | plm:Plim_0692 or ert:EUR_19180 or ere:EUBREC_1764 or ert:EUR_20880 or chz:CHSO_2228 or csh:Closa_3063 or bmeg:BG04_2300 or ert:EUR_05380 or ert:EUR_07270 or ert:EUR_32290 or ert:EUR_11930 or ere:EUBREC_0328 or ert:EUR_29340 or sti:Sthe_0940 or aaxa:NCTC10138_00417 or ttk:TST_0380 or cthe:Chro_5909 | -
rxn35439_c: dATP:pyruvate 2-O-phosphotransferase | Phosphoenolpyruvate + H+ + dADP <=> Pyruvate + dATP | cytosol | 2.7.1.40 | ere:EUBREC_3176 | -
rxn35442_c: GTP:pyruvate 2-O-phosphotransferase | GDP + Phosphoenolpyruvate + H+ <=> Pyruvate + GTP | cytosol | 2.7.1.40 | ere:EUBREC_3176 | -
rxn35430_c: dATP:pyruvate O2-phosphotransferase | Phosphoenolpyruvate + H+ + dGDP <=> Pyruvate + dGTP | cytosol | 2.7.1.40 | ere:EUBREC_3176 | -
rxn32974_c: 2'-Deoxyguanosine 5'-triphosphate diphosphohydrolase | dGTP + H2O => dGMP + PPi + 2 H+ | cytosol | 3.6.1.-, 3.6.1.19 | ert:EUR_19690 or ntr:B0W44_04475 or pbq:C3V37_07720 | -
rxn32939_c: Dgmp Phosphotransferase | ATP + H+ + dGMP <=> dGDP + ADP | cytosol | 2.7.4.12, 2.7.4.8 | ert:EUR_05360 or ert:EUR_10170 or ert:EUR_12480 | -
rxn30429_c: 2'-Deoxyguanosine 5'-diphosphate:oxidized-thioredoxin | GDP + trdrd <=> H2O + dGDP + trdox | cytosol | 1.17.4.1 | bdo:EL88_08920 | -
rxn30428_c: 2'-Deoxyadenosine 5'-diphosphate:oxidized-thioredoxin | ADP + trdrd <=> dADP + H2O + trdox | cytosol | 1.17.4.1 | bdo:EL88_08920 | -
rxn32473_c: Atp:Damp Phosphotransferase | dAMP + ATP + H+ <=> ADP + dADP | cytosol | 2.7.4.11, 2.7.4.3 | ere:EUBREC_0438 | -
rxn32378_c: 2'-Deoxyguanosine 5'-monophosphate phosphohydrolase | H2O + dGMP => Phosphate + Deoxyguanosine | cytosol | 3.1.3.5 | gpa:GPA_27650 or atu:Atu3770 | -
rxn01352_c: dGTP triphosphohydrolase | H2O + dGTP <=> Deoxyguanosine + H+ + Triphosphate | cytosol | 3.1.5.1 | ert:EUR_27650 | -
rxn05817_c: Deoxyguanosine 5'-Triphosphate:Dna Deoxynucleotidyltransferase (Dna-Directed) | PPi => dGTP | cytosol | 2.7.7.7 | plm:Plim_0692 or ert:EUR_19180 or ere:EUBREC_1764 or ert:EUR_20880 or chz:CHSO_2228 or csh:Closa_3063 or bmeg:BG04_2300 or ert:EUR_05380 or ert:EUR_07270 or ert:EUR_32290 or ert:EUR_11930 or ere:EUBREC_0328 or ert:EUR_29340 or sti:Sthe_0940 or aaxa:NCTC10138_00417 or ttk:TST_0380 or cthe:Chro_5909 | -
rxn38233_c: 3.6.4.9-RXN | H2O + ATP => ADP + Phosphate + H+ | cytosol | 3.6.1.15, 3.6.1.3, 3.6.1.5 | dvl:Dvul_0060 or kzo:NCTC404_01161 or ert:EUR_02270 or fae:FAES_pFAES01112 or aaxa:NCTC10138_00241 or arf:AR1Y2_1817 or afl:Aflv_1218 | -
rxn19339_c: 2',3'-Cyclic GMP 3'-nucleotidohydrolase | 2',3'-Cyclic GMP + H2O <=> Gp + H+ | cytosol | 3.1.4.16 | ova:OBV_40530 | -
rxn17765_c: 3'-nucleotidase (GMP) | H2O + Gp => Guanosine + Phosphate | cytosol | 3.1.3.6 | ova:OBV_40530 | -
rxn19338_c: 2',3'-Cyclic AMP 3'-nucleotidohydrolase | 2',3'-Cyclic AMP + H2O <=> 3'-AMP + H+ | cytosol | 3.1.4.16 | ova:OBV_40530 | -
rxn17763_c: 3'-Adenosine monophosphate phosphohydrolase | H2O + 3'-AMP => Adenosine + Phosphate | cytosol | 3.1.3.6 | ova:OBV_40530 | -
rxn30188_c: Purine Nucleoside Phosphorylase | Phosphate + Adenosine <=> Adenine + Ribose 1-phosphate | cytosol | 2.4.2.1 | ere:EUBREC_0297 | -
rxn01859_c: Deoxyadenosine:orthophosphate ribosyltransferase | Adenine + deoxyribose-1-phosphate => Deoxyadenosine + Phosphate | cytosol | 2.4.2.1 | ere:EUBREC_0297 | -
rxn32204_c: Deoxyadenosine Aminohydrolase | H2O + H+ + Deoxyadenosine <=> NH3 + Deoxyinosine | cytosol | 3.5.4.4 | ert:EUR_31920 | -
rxn38024_c: ADENPRIBOSYLTRAN-RXN | PRPP + Adenine => PPi + AMP + H+ | cytosol | 2.4.2.7, 2.4.2.8 | syf:Synpcc7942_2454 or ere:EUBREC_0534 or ere:EUBREC_2433 | -
rxn01358_c: Inosine:Phosphate Alpha-D-Ribosyltransferase | HYXN + Ribose 1-phosphate => Inosine + Phosphate | cytosol | 2.4.2.1, 2.4.2.15 | ere:EUBREC_0297 | -
rxn33382_c: Xanthosine:Orthophosphate Ribosyltransferase | XAN + Ribose 1-phosphate => Xanthosine + Phosphate | cytosol | 2.4.2.-, 2.4.2.1 | ere:EUBREC_0297 | -
rxn30189_c: Purine Nucleoside Phosphorylase | Guanine + Ribose 1-phosphate => Phosphate + Guanosine | cytosol | 2.4.2.1, 2.4.2.15 | ere:EUBREC_0297 | -
rxn32917_c: Hypoxanthine:Nad+ Oxidoreductase | HYXN + H2O + NAD <=> NADH + H+ + XAN | cytosol | 1.17.1.4 | rob:CK5_30690 | -
rxn31779_c: Xanthine Dehydrogenase | XAN + H2O + NAD <=> Urate + NADH + H+ | cytosol | 1.1.1.204, 1.17.1.4 | rob:CK5_30690 | -
rxn33365_c: Xmp:Pyrophosphate Phosphoribosyltransferase | PRPP + XAN => PPi + H+ + XMP | cytosol | 2.4.2.22, 2.4.2.8 | ert:EUR_13470 or ere:EUBREC_0534 | -
rxn01446_c: Deoxyguanosine:orthophosphate ribosyltransferase | deoxyribose-1-phosphate + Guanine => Deoxyguanosine + Phosphate | cytosol | 2.4.2.1, 2.4.2.4 | ere:EUBREC_0297 | -
rxn01985_c: Deoxyinosine:orthophosphate ribosyltransferase | HYXN + deoxyribose-1-phosphate => Deoxyinosine + Phosphate | cytosol | 2.4.2.1, 2.4.2.4 | ere:EUBREC_0297 | -
rxn33193_c: Gtp Diphosphokinase | ATP + GTP <=> Guanosine 5'-triphosphate,3'-diphosphate + AMP + 2 H+ | cytosol | 2.7.6.5 | ere:EUBREC_1062 or ere:EUBREC_2931 or ere:EUBREC_2563 | -
rxn33412_c: Guanosine-5'-Triphosphate,3'-Diphosphate Pyrophosphatase | H2O + Guanosine 5'-triphosphate,3'-diphosphate => Guanosine 3',5'-bis(diphosphate) + Phosphate + H+ | cytosol | 3.6.1.11, 3.6.1.40 | thet:F1847_00030 | -
rxn33062_c: Guanosine-3',5'-bis(diphosphate) 3'-pyrophosphohydrolase | H2O + Guanosine 3',5'-bis(diphosphate) => PPi + GDP | cytosol | 3.1.7.2 | ere:EUBREC_2931 | -
rxn27685_c: Adenylokinase | ATP + AMP + H+ <=> 2 ADP | cytosol | 2.7.4.3 | ere:EUBREC_0438 | -
rxn32386_c: Diphosphate 5-Phospho-Alpha-D-Ribosyltransferase | PRPP + Guanine => PPi + H+ + GMP | cytosol | 2.4.2.22, 2.4.2.7, 2.4.2.8 | syf:Synpcc7942_2454 or ert:EUR_13470 or ere:EUBREC_0534 or ere:EUBREC_2433 | -
rxn03039_c: 1-(5'-Phosphoribosyl)-5-Amino-4-Imidazolecarboxamide:Pyrophosphate Phosphoribosyltransferase | 5-Amino-4-imidazolecarboxyamide + PRPP => AICAR + PPi + H+ | cytosol | 2.4.2.7 | syf:Synpcc7942_2454 or ere:EUBREC_2433 | -
rxn37674_c: ATP:carbamate phosphotransferase | ADP + 2 H+ + Carbamoylphosphate => ATP + CO2 + NH3 | cytosol | 2.7.2.2 | ere:EUBREC_2604 | -
rxn28560_c: Adp-Ribose Pyrophosphatase | ADPribose + H2O => AMP + 2 H+ + ribose-5-phosphate | cytosol | 3.6.1.-, 3.6.1.13, 3.6.1.21 | bpb:bpr_I0221 or ert:EUR_17930 | -
rxn05844_c: Polyribonucleotide:Phosphate Guanylyltransferase | Phosphate => GDP | cytosol | 2.7.7.8 | ert:EUR_15800 or cso:CLS_37830 | -
rxn05842_c: Polyribonucleotide:Phosphate Adenylyltransferase | Phosphate => ADP | cytosol | 2.7.7.8 | ert:EUR_15800 or cso:CLS_37830 | -
rxn28100_c: Glutamine Ribosylpyrophosphate 5-Phosphate Amidotransferase | H2O + L-Glutamine + PRPP => PPi + L-Glutamate + H+ + 5-Phosphoribosylamine | cytosol | 2.4.2.14 | ere:EUBREC_1527 | -
rxn27916_c: Phosphoribosylglycinamide Synthetase | 5-Phosphoribosylamine + ATP + Glycine => GAR + ADP + Phosphate + H+ | cytosol | 6.3.4.13 | ert:EUR_21340 | -
rxn31973_c: 5'-Nucleotidase | H2O + AMP => Phosphate + Adenosine | cytosol | 3.1.3.5 | gpa:GPA_27650 or atu:Atu3770 | -
rxn33474_c: 2'-Deoxyadenosine 5'-monophosphate phosphohydrolase | H2O + dAMP => Phosphate + Deoxyadenosine | cytosol | 3.1.3.5 | gpa:GPA_27650 or atu:Atu3770 | -
rxn32969_c: Hypoxanthine Phosphoribosyltransferase | PRPP + HYXN => PPi + H+ + IMP | cytosol | 2.4.2.8 | ere:EUBREC_0534 | -
rxn35431_c: APS:ATP adenylyltransferase | ATP + APS => Sulfate + H+ + AppppA | cytosol | 2.7.7.53 | pyn:PNA2_1521 | -
rxn00133_c: P1,P4-Bis(5'-Adenosyl)-Tetraphosphate Adenylohydrolase | AppppA + H2O <=> ATP + AMP + H+ | cytosol | 3.6.1.17, 3.6.1.61 | tos:Theos_0154 | -
rxn35428_c: ADP:ATP adenylyltransferase | ATP + ADP => Phosphate + H+ + AppppA | cytosol | 2.7.7.53 | pyn:PNA2_1521 | -
rxn05115_c: 5-carboxyamino-1-(5-phospho-D-ribosyl)imidazole carboxymutase | 5'-Phosphoribosyl-4-carboxy-5-aminoimidazole => 5-phosphoribosyl-5-carboxyaminoimidazole + H+ | cytosol | 5.4.99.18 | ert:EUR_26670 | -